Porphyrin and chlorophyll metabolism in Levilactobacillus parabrevis
Subsystem of Lactobacillus parabrevis strain LMG 11984 (Tjmoutinho/Lactobacillus), a genome-scale metabolic model of Levilactobacillus parabrevis. It holds 18 reactions and 4 genes.
The model file names no subsystems; reactions are grouped by the subsystem or pathway that their identifiers have in BiGG, VMH, KEGG or MetaCyc, so a group may be only a fragment of its pathway.

1. L-Glutamate:tRNA(Glu) ligase (AMP-forming) (rxn06937_c), EC 6.1.1.17, 6.1.1.24
   ATP + L-Glutamate + tRNA-Glu => PPi + AMP + H+ + L-Glutamyl-tRNA-Glu  (cytosol)
   Genes: 357278_._3_._peg_._2041

2. precorrin-8X methylmutase (rxn04052_c), EC 5.4.1.2, 5.4.99.60
   2 H+ + Cobalt-precorrin 8 <=> Cobyrinate  (cytosol)
   Genes: 357278_._3_._peg_._1147

3. Precorrin 8X 11,12-methylmutase (rxn03512_c), EC 5.4.1.2, 5.4.99.61
   3 H+ + Precorrin 8 <=> Hydrogenobyrinate  (cytosol)
   Genes: 357278_._3_._peg_._1147

4. Protoporphyrinogen-IX:oxygen oxidoreductase (rxn02304_c), EC 1.3.3.4
   6 H2O + 2 Protoporphyrin => 3 O2 + 2 ProtoporphyrinogenIX  (cytosol)

5. Coproporphyrinogen:oxygen oxidoreductase(decarboxylating) (rxn02303_c), EC 1.3.3.3
   2 H2O + 2 CO2 + ProtoporphyrinogenIX => O2 + 2 H+ + CoproporphyrinogenIII  (cytosol)

6. Uroporphyrinogen-III carboxy-lyase (rxn02288_c), EC 4.1.1.37
   4 CO2 + CoproporphyrinogenIII => 4 H+ + UroporphyrinogenIII  (cytosol)

7. S-Adenosyl-L-methionine:uroporphyrin-III C-methyltransferase (rxn02287_c), EC 2.1.1.107
   2 S-Adenosyl-L-methionine + UroporphyrinogenIII => 2 S-Adenosyl-homocysteine + H+ + Precorrin 2  (cytosol)

8. S-Adenosyl-L-methionine:uroporphyrin-III C-methyltransferase (rxn02774_c), EC 1.3.1.76
   NAD + Precorrin 2 => NADH + 2 H+ + Sirohydrochlorin  (cytosol)

9. S-Adenosyl-L-methionine:uroporphyrin-III C-methyltransferase (rxn02056_c), EC 4.99.1.4
   Sirohydrochlorin + Fe2+ => 2 H+ + Siroheme  (cytosol)

10. Nicotinate-nucleotide:dimethylbenzimidazole phospho-D-ribosyltransferase (rxn02897_c), EC 2.4.2.21
   Nicotinate ribonucleotide + Dimethylbenzimidazole => H+ + Niacin + alpha-Ribazole 5'-phosphate  (cytosol)

11. alpha-ribazole 5-phosphate phosphatase (rxn03150_c), EC 3.1.3.73
   H2O + alpha-Ribazole 5'-phosphate => Phosphate + alpha-Ribazole  (cytosol)

12. Adenosylcobalamin 5'-phosphate synthase (rxn03538_c), EC 2.7.8.26
   alpha-Ribazole + Adenosylcobinamide-GDP => H+ + GMP + Calomide  (cytosol)

13. ATP:cobinamide Cobeta-adenosyltransferase (rxn05029_c), EC 2.5.1.17
   ATP + H+ + Cobinamide => Triphosphate + Adenosyl cobinamide  (cytosol)

14. Adenosyl cobinamide kinase (rxn03536_c), EC 2.7.1.156
   ATP + Adenosyl cobinamide <=> ADP + H+ + Adenosyl cobinamide phosphate  (cytosol)
   Genes: 357278_._3_._peg_._976

15. rxn04413 (rxn04413_c), EC 2.7.1.156
   GTP + Adenosyl cobinamide <=> GDP + H+ + Adenosyl cobinamide phosphate  (cytosol)
   Genes: 357278_._3_._peg_._976

16. Adenosyl cobinamide phosphate guanyltransferase (rxn03537_c), EC 2.7.7.62
   GTP + Adenosyl cobinamide phosphate => PPi + H+ + Adenosylcobinamide-GDP  (cytosol)

17. Fe(II):oxygen oxidoreductase (rxn00056_c), EC 1.16.3.1
   2 H2O + 4 fe3 => O2 + 4 H+ + 4 Fe2+  (cytosol)

18. protoheme ferro-lyase (protoporphyrin-forming) (rxn00224_c), EC 4.99.1.1
   Protoporphyrin + Fe2+ <=> Heme + 2 H+  (cytosol)
   Genes: 357278_._3_._peg_._652